Propanoate metabolism in Delftia acidovorans CCUG 274B
Subsystem of AGORA2 Delftia acidovorans CCUG 274B, a genome-scale metabolic model of Delftia acidovorans CCUG 274B, version 2.01. It holds 18 reactions and 59 genes.

1. 2-Hydroxybutyrate:NAD+ Oxidoreductase, EC 1.1.1.27
   2-Hydroxybutyrate + NAD+ <-> 2-Oxobutanoate + H+ + NADH  (cytosol)
   Genes: HMPREF9701_RS06285 or HMPREF9701_RS06500 or HMPREF9701_RS03610 or HMPREF9701_RS15110 or HMPREF9701_RS26555
   Rhea 36374; KEGG R01000; MetaNetX MNXR94796

2. Acetoacetyl Coenzyme A:Acetate Coa-Transferase, EC 6.2.1.16
   Acetoacetate + ATP + CoA -> Acetoacetyl-CoA + AMP + Diphosphate  (cytosol)
   Genes: (WP_016447323.1 or HMPREF9701_RS15755 or HMPREF9701_RS29875 or WP_016449687.1) or (HMPREF9701_RS19135 and (HMPREF9701_RS23330 or HMPREF9701_RS30045 or WP_016446500.1 or HMPREF9701_RS24765 or HMPREF9701_RS20360 or HMPREF9701_RS13235 or WP_016449826.1 or HMPREF9701_RS17285 or HMPREF9701_RS15155 or HMPREF9701_RS27735 or HMPREF9701_RS20250 or HMPREF9701_RS04965 or HMPREF9701_RS29635 or HMPREF9701_RS16700 or HMPREF9701_RS01185 or HMPREF9701_RS23645 or HMPREF9701_RS28085 or HMPREF9701_RS18090 or HMPREF9701_RS29605 or HMPREF9701_RS05955 or HMPREF9701_RS24265 or HMPREF9701_RS21695 or HMPREF9701_RS25240))
   Rhea 16120; KEGG R01357; MetaNetX MNXR95136

3. ATP:branched-chain-fatty-acid 1-phosphotransferase
   ATP + H+ + Isobutyrate, 2-Methylpropanoate <-> 2-Methylpropanoyl phosphate + ADP  (cytosol)
   Genes: WP_016450530.1

4. Methylmalonyl-CoA mutase, EC 5.4.99.2
   Succinyl-CoA <-> (R)-methylmalonyl-CoA(5-)  (cytosol)
   Genes: WP_016446051.1 or HMPREF9701_RS17295
   MetaNetX MNXR3604

5. methylmalonyl-CoA epimerase, EC 5.1.99.1
   (R)-methylmalonyl-CoA(5-) <-> (S)-methylmalonyl-CoA(5-)  (cytosol)
   Genes: HMPREF9701_RS17380
   MetaNetX MNXR83385

6. (S)-Methylmalonyl-CoA hydrolase
   H2O + (S)-methylmalonyl-CoA(5-) <-> Methylmalonate + CoA + H+  (cytosol)
   Genes: HMPREF9701_RS06790 or HMPREF9701_RS23850
   MetaNetX MNXR84987

7. S 2 Methyl 3 oxopropanoyl CoA pyruvate carboxyltransferase
   (S)-methylmalonyl-CoA(5-) + Pyruvate <-> Oxaloacetate + Propanoyl-CoA  (cytosol)
   Genes: HMPREF9701_RS04090 or WP_012203510.1
   MetaNetX MNXR84576

8. Malonyl CoA pyruvate carboxytransferase
   Malonyl-CoA + Pyruvate <-> Acetyl-CoA + Oxaloacetate  (cytosol)
   Genes: HMPREF9701_RS04090 or WP_012203510.1
   MetaNetX MNXR14578

9. 2-Methylcitrate Synthase, EC 2.3.3.5
   H2O + Oxaloacetate + Propanoyl-CoA -> 2-methylcitrate(3-) + CoA + H+  (cytosol)
   Genes: HMPREF9701_RS06785 or WP_016448407.1
   Rhea 23783; KEGG R00931; MetaNetX MNXR101417

10. 2-methylcitrate dehydratase, EC 4.2.1.79
   2-methylcitrate(3-) -> (Z)-but-2-ene-1,2,3-tricarboxylate + H2O  (cytosol)
   Genes: HMPREF9701_RS06780
   MetaNetX MNXR33677

11. 2-methylisocitrate dehydratase, EC 4.2.1.99
   (Z)-but-2-ene-1,2,3-tricarboxylate + H2O -> (2S,3R)-3-hydroxybutane-1,2,3-tricarboxylate  (cytosol)

12. methylisocitrate lyase, EC 4.1.3.30
   (2S,3R)-3-hydroxybutane-1,2,3-tricarboxylate <-> Pyruvate + Succinate  (cytosol)
   Genes: WP_016449571.1
   MetaNetX MNXR3442

13. Propionyl-CoA carboxylase, EC 6.4.1.3
   ATP + Bicarbonate + Propanoyl-CoA -> ADP + H+ + (S)-methylmalonyl-CoA(5-) + phosphate  (cytosol)
   Genes: HMPREF9701_RS17310 or HMPREF9701_RS17305
   MetaNetX MNXR83988

14. Phosphate acetyltransferase, EC 2.3.1.8
   phosphate + Propanoyl-CoA -> CoA + Propanoyl phosphate  (cytosol)
   Genes: HMPREF9701_RS14920 or WP_016450078.1 or WP_016449528.1 or HMPREF9701_RS19395
   MetaNetX MNXR4501

15. Propionate kinase, EC 2.7.2.1
   ADP + Propanoyl phosphate <-> ATP + Propionate  (cytosol)
   Genes: HMPREF9701_RS14915 or WP_016449527.1
   MetaNetX MNXR4375

16. Acetate Coenzyme A Ligase (ADP-Forming), EC 6.2.1.13
   ATP + CoA + Propionate -> ADP + phosphate + Propanoyl-CoA  (cytosol)
   Genes: (WP_016445177.1 or HMPREF9701_RS01090) and (HMPREF9701_RS28475 or WP_016447095.1)
   MetaNetX MNXR95221

17. Acetyl Coenzyme A Synthase (Propionate), EC 6.2.1.17
   ATP + CoA + Propionate -> AMP + Propanoyl-CoA + Diphosphate  (cytosol)
   Genes: HMPREF9701_RS28475 or WP_016447095.1
   MetaNetX MNXR95222

18. 3-Oxopropanoate:NADP+ oxidoreductase (decarboxylating, CoA-acetylating)
   CoA + 3-oxopropanoate + NADP+ <-> H+ + Malonyl-CoA + NADPH  (cytosol)
   Genes: HMPREF9701_RS03245 or WP_016447765.1
   MetaNetX MNXR8994